1348429.0 (lanl/friendlyNets): cyanophycin metabolism
Organism: Effusibacillus lacus
4 reactions and 2 genes.
The model file names no subsystems; reactions are grouped by the subsystem or pathway that their identifiers have in BiGG, VMH, KEGG or MetaCyc, so a group may be only a fragment of its pathway.

1. rxn46365_c0, EC 6.3.2.29
   [L-4-(L-arginin-2-N-yl)aspartate]3 + ATP + L-Aspartate ⇌ cyanophycin primer-L-aspartate + ADP + Phosphate + H+  (cytosol)
   Genes: WP_096180375.1

2. rxn46344_c0, EC 6.3.2.30
   ATP + L-Arginine + cyanophycin primer-L-aspartate ⇌ ADP + Phosphate + [L-4-(L-arginin-2-N-yl)aspartic acid]n  (cytosol)
   Genes: WP_096180375.1

3. CphA (ambiguous) (rxn19006_c0), EC 6.3.2.29
   [L-4-(L-arginin-2-N-yl)aspartic acid]n + ATP + L-Aspartate ⇌ Cyanophycin-aspartate + ADP + Phosphate  (cytosol)
   Genes: WP_096180375.1

4. rxn42177_c0, EC 3.4.15.6
   H2O + [L-4-(L-arginin-2-N-yl)aspartic acid]n ⇌ (2S)-2-{[(3S)-3-azaniumyl-3-carboxylatopropanoyl]amino}-5-{[azaniumyl(imino)methyl]amino}pentanoate  (cytosol)
   Genes: WP_096180376.1

Genes: WP_096180375.1, WP_096180376.1